AA5 (Toepfer-Lab/C7-maize-syncom): Oxidative Phosphorylation
Organism: an organism or community that the file does not name
20 reactions and 31 genes.
The model file names no subsystems; reactions are grouped by the subsystem or pathway that their identifiers have in BiGG, VMH, KEGG or MetaCyc, so a group may be only a fragment of its pathway.

1. ATP synthase (four protons for one ATP) (periplasm) (ATPS4rpp), EC 3.6.3.14
   ADP [cytosol] + 4 H+ [periplasm] + Phosphate [cytosol] <=> ATP [cytosol] + H2O [cytosol] + 3 H+ [cytosol]
   Genes: WP_034697748.1 or (WP_034695418.1 and WP_034697748.1)
   MetaNetX MNXR96136

2. Cytochrome oxidase bd (ubiquinol-8: 2 protons) (periplasm) (CYTBDpp)
   2 H+ [cytosol] + 0.5 O2 [cytosol] + Ubiquinol-8 [cytosol] => H2O [cytosol] + 2 H+ [periplasm] + Ubiquinone-8 [cytosol]
   Genes: WP_034695999.1
   MetaNetX MNXR97031

3. Glucose dehydrogenase (ubiquinone-8 as acceptor) (periplasm) (GLCDpp)
   D-Glucose [periplasm] + H2O [periplasm] + Ubiquinone-8 [cytosol] => D-Gluconate [periplasm] + H+ [periplasm] + Ubiquinol-8 [cytosol]
   Genes: WP_079243565.1
   MetaNetX MNXR100177

4. NADH dehydrogenase (ubiquinone-8 & 3 protons) (periplasm) (NADH16pp), EC 1.6.5.3
   4 H+ [cytosol] + NADH [cytosol] + Ubiquinone-8 [cytosol] => 3 H+ [periplasm] + NAD+ [cytosol] + Ubiquinol-8 [cytosol]
   Genes: WP_079240450.1 or (WP_002983540.1 and WP_079240450.1) or (WP_079240448.1 and WP_079240450.1) or (WP_002983540.1 and WP_079240448.1 and WP_079240450.1)
   MetaNetX MNXR101864

5. NADH dehydrogenase (demethylmenaquinone-8 & 3 protons) (periplasm) (NADH18pp), EC 1.6.5.3
   2-Demethylmenaquinone 8 [cytosol] + 4 H+ [cytosol] + NADH [cytosol] => 2-Demethylmenaquinol 8 [cytosol] + 3 H+ [periplasm] + NAD+ [cytosol]
   Genes: WP_079240450.1 or (WP_002983540.1 and WP_079240450.1) or (WP_079240448.1 and WP_079240450.1) or (WP_002983540.1 and WP_079240448.1 and WP_079240450.1)
   MetaNetX MNXR101866

6. NADH dehydrogenase (ubiquinone-8 ) (NADH5)
   H+ + NADH + Ubiquinone-8 => NAD+ + Ubiquinol-8  (cytosol)
   Genes: WP_079241636.1 or WP_079242261.1 or WP_079242546.1 or WP_079242986.1 or WP_079243132.1 or (WP_002983540.1 and WP_079240448.1 and WP_079240450.1)
   Rhea 29107, 29108; MetaNetX MNXR101872

7. NADH dehydrogenase (demethylmenaquinone-8 & 0 protons) (NADH9)
   2-Demethylmenaquinone 8 + H+ + NADH => 2-Demethylmenaquinol 8 + NAD+  (cytosol)
   Genes: WP_079241636.1 or WP_079242546.1 or (WP_002983540.1 and WP_034693436.1 and WP_079240450.1) or (WP_002983540.1 and WP_079240448.1 and WP_079240450.1)
   Rhea 30507, 30508; MetaNetX MNXR101876

8. NADPH Quinone Reductase (Ubiquinone-8) (NADPHQR2)
   H+ + NADPH + Ubiquinone-8 => NADP+ + Ubiquinol-8  (cytosol)
   Genes: WP_079240660.1 or WP_079242359.1 or WP_079242986.1
   Rhea 29111, 29112; MetaNetX MNXR101891

9. NADPH Quinone Reductase (2-Demethylmenaquinone-8) (NADPHQR4)
   2-Demethylmenaquinone 8 + H+ + NADPH => 2-Demethylmenaquinol 8 + NADP+  (cytosol)
   Genes: WP_079240660.1
   Rhea 30511, 30512; MetaNetX MNXR101893

10. Pyruvate oxidase (POX)
   H2O + Pyruvate + Ubiquinone-8 => Acetate + CO2 + Ubiquinol-8  (cytosol)
   Genes: WP_079244014.1
   Rhea 29167, 29168; MetaNetX MNXR103067

11. Polyphosphate kinase (PPK)
   ATP + Phosphate => ADP + Diphosphate  (cytosol)
   Genes: WP_079242866.1 or WP_079242952.1

12. Polyphosphate kinase (PPK2)
   ATP + Diphosphate => ADP + Inorganic triphosphate  (cytosol)
   Genes: WP_079242866.1 or WP_079242952.1

13. Succinate dehyrdogenase (SUCD4)
   FADH2 + Ubiquinone-8 => FAD + Ubiquinol-8  (cytosol)
   Genes: WP_034697635.1
   MetaNetX MNXR104630

14. Thioredoxin reductase (NADPH) (TRDR), EC 1.6.4.5, 1.8.1.9
   H+ + NADPH + Oxidized thioredoxin => NADP+ + Reduced thioredoxin  (cytosol)
   Genes: WP_034692844.1 or WP_034697025.1 or WP_034698499.1 or WP_079241251.1 or WP_079242729.1 or WP_079242818.1 or WP_079242937.1 or (WP_027374941.1 and WP_079241251.1) or (WP_027374941.1 and WP_238594374.1) or (WP_079241251.1 and WP_079242763.1)
   KEGG R02016; MetaNetX MNXR104766

15. Ubiquinol   cytochrome c reductase (CYO1_KT)
   2 Ferricytochrome c C42H52FeN8O6S2 [cytosol] + 2 H+ [cytosol] + Ubiquinol-8 [cytosol] => 2 Ferrocytochrome c C42H53FeN8O6S2 [cytosol] + 2 H+ [periplasm] + Ubiquinone-8 [cytosol]
   MetaNetX MNXR96964

16. Cytochrome c oxidase bb3  05 protons1 electron    periplasm (CYTCBB3pp)
   2 Ferrocytochrome c C42H53FeN8O6S2 [cytosol] + H+ [cytosol] + 0.5 O2 [cytosol] => 2 Ferricytochrome c C42H52FeN8O6S2 [cytosol] + H2O [cytosol] + H+ [periplasm]
   Genes: WP_079243171.1 and WP_079243485.1

17. NADH dehydrogenase (menaquinone-8 & 0 protons) (NADH10)
   H+ + Menaquinone 8 + NADH => Menaquinol 8 + NAD+  (cytosol)
   Genes: WP_079241636.1 or WP_079242546.1 or (WP_002983540.1 and WP_034693436.1 and WP_079240450.1) or (WP_002983540.1 and WP_079240448.1 and WP_079240450.1)
   Rhea 29243, 29244; MetaNetX MNXR101863

18. Quinol monooxygenase (menaquinol 8) (QMO3)
   Menaquinol 8 + 2 O2 => 2 H+ + Menaquinone 8 + 2 Superoxide anion  (cytosol)
   Rhea 29183, 29184; MetaNetX MNXR103393

19. NADH dehydrogenase (menaquinone-8 & 3 protons) (periplasm) (NADH17pp), EC 1.6.5.3
   4 H+ [cytosol] + Menaquinone 8 [cytosol] + NADH [cytosol] => 3 H+ [periplasm] + Menaquinol 8 [cytosol] + NAD+ [cytosol]
   Genes: WP_079240450.1 or (WP_002983540.1 and WP_079240450.1) or (WP_079240448.1 and WP_079240450.1) or (WP_002983540.1 and WP_079240448.1 and WP_079240450.1)
   MetaNetX MNXR101865

20. NADPH Quinone Reductase (Menaquinone-8) (NADPHQR3)
   H+ + Menaquinone 8 + NADPH => Menaquinol 8 + NADP+  (cytosol)
   Genes: WP_079240660.1
   Rhea 29115, 29116; MetaNetX MNXR101892